Path2Models BMID000000142824: Lysine degradation
Organism: Neisseria meningitidis serogroup B (strain M01-240149)
2 reactions and 2 genes.
The model assigns no subsystems; reactions are grouped by the KEGG pathway of their KEGG reaction, so a group may be only a fragment of its pathway. Arrows are two-way because the pipeline did not curate directions.

reaction | equation | compartment | EC | gene rule | PMID
MNXR48472_i: 2-Oxoadipate:lipoamde 2-oxidoreductase(decarboxylating and acceptor-succinylating) | 2 H(+) + 2-oxoadipate(2-) + Enzyme N6-(lipoyl)lysine ⇌ CO(2) + [Dihydrolipoyllysine-residue succinyltransferase] S-glutaryldihydrolipoyllysine | intracellular | 1.2.4.2 | NMBM01240149_1134 | -
MNXR15077_i: Glutaryl-CoA:dihydrolipoamide S-succinyltransferase | dihydrolipoylprotein + glutaryl-CoA(5-) ⇌ CoA + [Dihydrolipoyllysine-residue succinyltransferase] S-glutaryldihydrolipoyllysine | intracellular | 2.3.1.61 | NMBM01240149_1133 | -